126 (SBRG/bigg_models): Arginine and Proline Metabolism
Organism: an organism or community that the file does not name
41 reactions and 41 genes.

1. Acetylornithine deacetylase (ACODA), EC 3.5.1.14, 3.5.1.16
   H2O + N2-Acetyl-L-ornithine → Acetate + Ornithine  (cytosol)
   Genes: ECBD_4067

2. Ornithine carbamoyltransferase (OCBT), EC 2.1.3.3
   Carbamoyl phosphate + Ornithine ⇌ Phosphate + H+ + L-Citrulline  (cytosol)
   Genes: ECBD_3782 or ECBD_3782

3. Argininosuccinate synthase (ARGSS), EC 6.3.4.5
   ATP + L-Aspartate + L-Citrulline → AMP + N(omega)-(L-Arginino)succinate + H+ + Diphosphate  (cytosol)
   Genes: ECBD_0569

4. Argininosuccinate lyase (ARGSL), EC 4.3.2.1
   N(omega)-(L-Arginino)succinate ⇌ Fumarate + L-Arginine  (cytosol)
   Genes: ECBD_4064

5. Arginine decarboxylase (ARGDC), EC 4.1.1.19
   L-Arginine + H+ → CO2 + Agmatine  (cytosol)
   Genes: ECBD_3914

6. Agmatinase (AGMT), EC 3.5.3.11
   Agmatine + H2O → Urea + Putrescine  (cytosol)
   Genes: ECBD_0801

7. Putrescine Transaminase (PTRCTA), EC 2.6.1.29, 2.6.1.82
   2-Oxoglutarate + Putrescine → L-Glutamate + 4-Aminobutanal  (cytosol)
   Genes: ECBD_0669

8. Aminobutyraldehyde dehydrogenase (ABUTD), EC 1.2.1.-, 1.2.1.19, 1.2.1.3
   4-Aminobutanal + NAD+ + H2O → 2 H+ + 4-Aminobutanoate + NADH  (cytosol)
   Genes: ECBD_2195

9. 4-aminobutyrate transaminase (ABTA), EC 2.6.1.19
   2-Oxoglutarate + 4-Aminobutanoate → L-Glutamate + Succinic semialdehyde  (cytosol)
   Genes: ECBD_1057 or ECBD_2315

10. N-acetylglutamate synthase (ACGS), EC 2.3.1.1
   L-Glutamate + Acetyl-CoA → H+ + N-Acetyl-L-glutamate + CoA  (cytosol)
   Genes: ECBD_0907

11. Acetylglutamate kinase (ACGK), EC 2.7.2.8
   N-Acetyl-L-glutamate + ATP → ADP + N-Acetyl-L-glutamyl 5-phosphate  (cytosol)
   Genes: ECBD_4065

12. N-acetyl-g-glutamyl-phosphate reductase (AGPR), EC 1.2.1.38
   N-Acetyl-L-glutamate 5-semialdehyde + Phosphate + NADP+ ⇌ N-Acetyl-L-glutamyl 5-phosphate + H+ + NADPH  (cytosol)
   Genes: ECBD_4066

13. Acetylornithine transaminase (ACOTA), EC 2.6.1.11
   N2-Acetyl-L-ornithine + 2-Oxoglutarate ⇌ N-Acetyl-L-glutamate 5-semialdehyde + L-Glutamate  (cytosol)
   Genes: ECBD_1897 or ECBD_0389

14. N-acetylornithine deacetylase (NACODA)
   N-Acetyl-L-glutamate 5-semialdehyde + H2O → Acetate + L-Glutamate 5-semialdehyde  (cytosol)
   Genes: ECBD_4067

15. L-glutamate 5-semialdehyde dehydratase (spontaneous) (G5SADs)
   L-Glutamate 5-semialdehyde → 1-Pyrroline-5-carboxylate + H2O + H+  (cytosol)
   Genes: none (spontaneous)

16. 1-pyrroline-5-carboxylate dehydrogenase (P5CD), EC 1.2.1.88, 1.5.1.12
   1-Pyrroline-5-carboxylate + NAD+ + 2 H2O → L-Glutamate + NADH + H+  (cytosol)
   Genes: ECBD_2580

17. Glutamate 5-kinase (GLU5K), EC 2.7.2.11
   ATP + L-Glutamate → ADP + L-Glutamate 5-phosphate  (cytosol)
   Genes: ECBD_3377

18. Glutamate-5-semialdehyde dehydrogenase (G5SD), EC 1.2.1.41
   NADPH + L-Glutamate 5-phosphate + H+ → NADP+ + Phosphate + L-Glutamate 5-semialdehyde  (cytosol)
   Genes: ECBD_3376

19. 2-keto-4-methylthiobutyrate transamination (UNK3), EC 2.6.1.5, 2.6.1.57
   L-Glutamate + 2-keto-4-methylthiobutyrate → L-Methionine + 2-Oxoglutarate  (cytosol)
   Genes: ECBD_3979

20. Succinylornithine transaminase (SOTA), EC 2.6.1.81
   N2-Succinyl-L-ornithine + 2-Oxoglutarate → L-Glutamate + N2-Succinyl-L-glutamate 5-semialdehyde  (cytosol)
   Genes: ECBD_1897

21. Succinylglutamic semialdehyde dehydrogenase (SGSAD), EC 1.2.1.71
   N2-Succinyl-L-glutamate 5-semialdehyde + NAD+ + H2O → N2-Succinyl-L-glutamate + 2 H+ + NADH  (cytosol)
   Genes: ECBD_1899

22. Succinylglutamate desuccinylase (SGDS), EC 3.5.1.96
   N2-Succinyl-L-glutamate + H2O → L-Glutamate + Succinate  (cytosol)
   Genes: ECBD_1901

23. Pyrroline-5-carboxylate reductase (P5CR), EC 1.5.1.2
   1-Pyrroline-5-carboxylate + 2 H+ + NADPH → NADP+ + L-Proline  (cytosol)
   Genes: ECBD_3278

24. Proline dehydrogenase (PROD2), EC 1.5.-.-, 1.5.99.8
   L-Proline + FAD → 1-Pyrroline-5-carboxylate + FADH2 + H+  (cytosol)
   Genes: ECBD_2580

25. Gamma-hydroxybutyrate dehydrogenase (NADH) (GHBDHx), EC 1.1.1.61
   Succinic semialdehyde + H+ + NADH ⇌ gamma-hydroxybutyrate + NAD+  (cytosol)
   Genes: ECBD_4145

26. Succinate-semialdehyde dehydrogenase (NAD) (SSALx), EC 1.2.1.16, 1.2.1.24
   Succinic semialdehyde + NAD+ + H2O → 2 H+ + NADH + Succinate  (cytosol)
   Genes: ECBD_2117

27. Succinate-semialdehyde dehydrogenase (NADP) (SSALy), EC 1.2.1.16, 1.2.1.79
   Succinic semialdehyde + H2O + NADP+ → Succinate + NADPH + 2 H+  (cytosol)
   Genes: ECBD_1058 or ECBD_2117

28. Spermidine synthase (SPMS), EC 2.5.1.16
   S-Adenosylmethioninamine + Putrescine → 5-Methylthioadenosine + Spermidine + H+  (cytosol)
   Genes: ECBD_3498

29. Methylthioadenosine nucleosidase (MTAN), EC 3.2.2.16, 3.2.2.9
   5-Methylthioadenosine + H2O → 5-Methylthio-D-ribose + Adenine  (cytosol)
   Genes: ECBD_3459

30. Glutathionylspermidine synthetase (GSPMDS), EC 6.3.1.8, 6.3.1.9
   ATP + Spermidine + Reduced glutathione → ADP + Glutathionylspermidine + Phosphate + H+  (cytosol)
   Genes: ECBD_0750

31. Glutathionylspermidine amidase (GSPMDA), EC 3.5.1.-, 3.5.1.78
   H2O + Glutathionylspermidine → Spermidine + Reduced glutathione  (cytosol)
   Genes: ECBD_0750

32. Spermidine acetyltransferase (SPMDAT1), EC 2.3.1.57
   Acetyl-CoA + Spermidine → N1-Acetylspermidine + H+ + CoA  (cytosol)
   Genes: ECBD_2062

33. Spermidine acetyltransferase (N8) (SPMDAT2), EC 2.3.1.57, 2.6.1.29
   Spermidine + Acetyl-CoA → N8-Acetylspermidine + H+ + CoA  (cytosol)
   Genes: ECBD_2062

34. Arginine succinyltransferase (AST), EC 2.3.1.109
   L-Arginine + Succinyl-CoA → N2-Succinyl-L-arginine + CoA + H+  (cytosol)
   Genes: ECBD_1898

35. Succinylarginine dihydrolase (SADH), EC 3.5.3.23
   N2-Succinyl-L-arginine + 2 H2O + 2 H+ → N2-Succinyl-L-ornithine + CO2 + 2 Ammonium  (cytosol)
   Genes: ECBD_1900

36. Ornithine Decarboxylase (ORNDC), EC 4.1.1.17
   H+ + Ornithine → CO2 + Putrescine  (cytosol)
   Genes: ECBD_0772 or ECBD_2968

37. Adenosylmethionine decarboxylase (ADMDC), EC 4.1.1.50
   S-Adenosyl-L-methionine + H+ → CO2 + S-Adenosylmethioninamine  (cytosol)
   Genes: ECBD_3499

38. Aminopropylcadaverine synthase (APCS), EC 2.5.1, 2.5.1.16
   S-Adenosylmethioninamine + 1,5-Diaminopentane → 5-Methylthioadenosine + N-3-aminopropyl-1,5-diaminopentane + H+  (cytosol)
   Genes: ECBD_3498

39. Aminopeptidase (pro-gly) (AMPTASEPG)
   L-Prolinylglycine + H2O → Glycine + L-Proline  (cytosol)
   Genes: ECBD_3776 or ECBD_3384 or ECBD_1161 or ECBD_2663

40. Arginine decarboxylase (ARGDCpp), EC 4.1.1.19
   L-Arginine + H+ → CO2 + Agmatine  (periplasm)
   Genes: ECBD_0800

41. Carbamoyl-phosphate synthase (glutamine-hydrolysing) (CBPS), EC 6.3.5.5
   2 ATP + L-Glutamine + Bicarbonate + H2O → 2 ADP + 2 H+ + Phosphate + L-Glutamate + Carbamoyl phosphate  (cytosol)
   Genes: ECBD_3583 and ECBD_3582

Genes: ECBD_1057, ECBD_2315, ECBD_2195, ECBD_4065, ECBD_0907, ECBD_4067, ECBD_1897, ECBD_0389, ECBD_3499, ECBD_0801, ECBD_4066, ECBD_3776, ECBD_3384, ECBD_1161, ECBD_2663, ECBD_3498, ECBD_3914, ECBD_0800, ECBD_4064, ECBD_0569, ECBD_1898, ECBD_3583, ECBD_3582, ECBD_3376, ECBD_4145, ECBD_3377, ECBD_0750, ECBD_3459, ECBD_3782, ECBD_0772, ECBD_2968, ECBD_2580, ECBD_3278, ECBD_0669, ECBD_1900, ECBD_1901, ECBD_1899, ECBD_2062, ECBD_2117, ECBD_1058, ECBD_3979